# Cardiolipin Biosynthesis CL(18:1(9Z)/18:4(6Z,9Z,12Z,15Z)/22:5(7Z,10Z,13Z,16Z,19Z)/20:4(5Z,8Z,11Z,14Z)) (SMP0653630)

Organism: Rattus norvegicus
Category: Metabolite Pathway / Metabolic

## Description
Cardiolipin (CL) is an important component of the inner mitochondrial membrane where it constitutes about 20% of the total lipid composition. It is essential for the optimal function of numerous enzymes that are involved in mitochondrial energy metabolism (Wikipedia). Cardiolipin biosynthesis occurs mainly in the mitochondria, but there also exists an alternative synthesis route for CDP-diacylglycerol that takes place in the endoplasmic reticulum. This second route may supplement this pathway. All membrane-localized enzymes are coloured dark green in the image. First, dihydroxyacetone phosphate (or glycerone phosphate) from glycolysis is used by the cytosolic enzyme glycerol-3-phosphate dehydrogenase [NAD(+)] to synthesize sn-glycerol 3-phosphate. Second, the mitochondrial outer membrane enzyme glycerol-3-phosphate acyltransferase esterifies an acyl-group to the sn-1 position of sn-glycerol 3-phosphate to form 1-acyl-sn-glycerol 3-phosphate (lysophosphatidic acid or LPA). Third, the enzyme 1-acyl-sn-glycerol-3-phosphate acyltransferase converts LPA into phosphatidic acid (PA or 1,2-diacyl-sn-glycerol 3-phosphate) by esterifying an acyl-group to the sn-2 position of the glycerol backbone. PA is then transferred to the inner mitochondrial membrane to continue cardiolipin synthesis. Fourth, magnesium-dependent phosphatidate cytidylyltransferase catalyzes the conversion of PA into CDP-diacylglycerol. Fifth, CDP-diacylglycerol--glycerol-3-phosphate 3-phosphatidyltransferase synthesizes phosphatidylglycerophosphate (PGP). Sixth, phosphatidylglycerophosphatase and protein-tyrosine phosphatase dephosphorylates PGP to form phosphatidylglycerol (PG). Last, cardiolipin synthase catalyzes the synthesis of cardiolipin by transferring a phosphatidyl group from a second CDP-diacylglycerol to PG. It requires a divalent metal cation cofactor.

## References
PMID 15057822, PMID 22673903, PMID 15489334, PMID 15632090